AGORA2 Lachnospiraceae bacterium 7 1 58FAA: Purine synthesis
Organism: Lachnospiraceae bacterium 7 1 58FAA
10 reactions and 10 genes.
Reactions are grouped by the subsystem they have in other AGORA2 strains.

reaction | equation | compartment | EC | gene rule | PMID
ADSL1r: adenylsuccinate lyase | N6-(1,2-Dicarboxyethyl)-AMP ⇌ AMP + Fumarate | cytoplasm | 4.3.2.2 | HMPREF0995_RS01600 | -
ADSL2r: adenylosuccinate lyase | (S)-2-[5-Amino-1-(5-phospho-D-ribosyl)imidazole-4-carboxamido]succinate ⇌ 5-Amino-1-(5-Phospho-D-ribosyl)imidazole-4-carboxamide + Fumarate | cytoplasm | 4.3.2.2 | HMPREF0995_RS01600 | -
AICART: Phosphoribosylaminoimidazolecarboxamide Formyltransferase | 10-Formyltetrahydrofolate + 5-Amino-1-(5-Phospho-D-ribosyl)imidazole-4-carboxamide ⇌ 5-Formamido-1-(5-phospho-D-ribosyl)imidazole-4-carboxamide + 5,6,7,8-Tetrahydrofolate | cytoplasm | 2.1.2.3 | HMPREF0995_RS02545 and HMPREF0995_RS02545 | -
IMPC: IMP Cyclohydrolase | Water + IMP ⇌ 5-Formamido-1-(5-phospho-D-ribosyl)imidazole-4-carboxamide | cytoplasm | 2.1.2.3, 3.5.4.10 | HMPREF0995_RS02545 and HMPREF0995_RS02545 | -
GARFTi: phosphoribosylglycinamide formyltransferase, irreversible | 10-Formyltetrahydrofolate + N1-(5-Phospho-D-ribosyl)glycinamide → N2-Formyl-N1-(5-phospho-D-ribosyl)glycinamide + proton + 5,6,7,8-Tetrahydrofolate | cytoplasm | 2.1.2.2 | HMPREF0995_RS02525 | -
PRFGS: Phosphoribosylformylglycinamidine Synthase | ATP + N2-Formyl-N1-(5-phospho-D-ribosyl)glycinamide + L-glutamine + Water → ADP + 2-(Formamido)-N1-(5-phospho-D-ribosyl)acetamidine + L-glutamate + proton + hydrogenphosphate | cytoplasm | 6.3.5.3 | HMPREF0995_RS04165 and unknown gene and HMPREF0995_RS04165 | -
PRAIS: phosphoribosylaminoimidazole synthase | ATP + 2-(Formamido)-N1-(5-phospho-D-ribosyl)acetamidine → ADP + 5-amino-1-(5-phospho-D-ribosyl)imidazole + 2 proton + hydrogenphosphate | cytoplasm | 6.3.3.1 | HMPREF0995_RS02520 or HMPREF0995_RS17315 | -
AIRC4: Phosphoribosylaminoimidazole carboxylase | 5-amino-1-(5-phospho-D-ribosyl)imidazole + ATP + Bicarbonate → 5-amino-1-(5-phospho-D-ribosyl)imidazole-4-carboxylate + ADP + proton + hydrogenphosphate | cytoplasm | 4.1.1.21 | unknown gene and HMPREF0995_RS02505 | -
PRASCSi: phosphoribosylaminoimidazolesuccinocarboxamide synthase | 5-amino-1-(5-phospho-D-ribosyl)imidazole-4-carboxylate + L-aspartate + ATP → (S)-2-[5-Amino-1-(5-phospho-D-ribosyl)imidazole-4-carboxamido]succinate + ADP + proton + hydrogenphosphate | cytoplasm | 6.3.2.6 | HMPREF0995_RS02510 | -
GLUPRT: Glutamine Phosphoribosyldiphosphate Amidotransferase | L-glutamine + Water + 5-Phospho-alpha-D-ribose 1-diphosphate → L-glutamate + Diphosphate + 5-Phospho-beta-D-ribosylamine | cytoplasm | 2.4.2.14 | HMPREF0995_RS17330 or HMPREF0995_RS02515 | -